Path2Models BMID000000142749: Isoquinoline alkaloid biosynthesis
Organism: Aciduliprofundum sp. (strain MAR08-339)
4 reactions and 3 genes.
The model assigns no subsystems; reactions are grouped by the KEGG pathway of their KEGG reaction, so a group may be only a fragment of its pathway. Arrows are two-way because the pipeline did not curate directions.

1. 3,4-Dihydroxy-L-phenylalanine carboxy-lyase, EC 4.1.1.25, 4.1.1.28
   H(+) + L-dopa zwitterion <=> CO(2) + dopamine  (intracellular)
   Genes: mfnA

2. L-tyrosine carboxy-lyase (tyramine-forming), EC 4.1.1.25, 4.1.1.28
   H(+) + L-tyrosine zwitterion <=> CO(2) + tyramine  (intracellular)
   Genes: mfnA

3. L-tyrosine:2-oxoglutarate aminotransferase, EC 2.6.1.1, 2.6.1.5, 2.6.1.57, 2.6.1.9
   2-oxoglutarate + L-tyrosine zwitterion <=> 3-(4-hydroxyphenyl)pyruvate + L-glutamate  (intracellular)
   Genes: ACIM339_RS02220 or ACIM339_RS03005

4. L-Tyrosine:oxygen oxidoreductase (deaminating), EC 1.4.3.2
   H(+) + H2O + dioxygen + L-tyrosine zwitterion <=> H(+) + NH4(+) + 3-(4-hydroxyphenyl)pyruvate + hydrogen peroxide  (intracellular)
   Genes: ACIM339_RS02220 or ACIM339_RS03005